ecModel (SysBioChalmers/EnzymeConstrained_humanModels): Alanine, aspartate and glutamate metabolism
Organism: Homo sapiens
83 reactions and 37 genes.

1. (No1)
   1-pyrroline-5-carboxylate [mitochondria] + 2 H2O [mitochondria] + NAD+ [mitochondria] + 2.3148e-05 prot_P30038 [extracellular] => glutamate [mitochondria] + H+ [mitochondria] + NADH [mitochondria]
   Genes: ALDH4A1

2. (reversible) (arm)
   glutamate + H2O + NAD+ => pmet_HMR_3802_REV  (mitochondria)
   Genes: GLUD1 or GLUD2

3. (reversible) (No1)
   3.3467e-06 prot_P00367 [extracellular] + pmet_HMR_3802_REV [mitochondria] => AKG [mitochondria] + 2 H+ [mitochondria] + NADH [mitochondria] + NH3 [mitochondria]
   Genes: GLUD1

4. (arm)
   AKG + 2 H+ + NADH + NH3 => pmet_HMR_3802  (mitochondria)
   Genes: GLUD1 or GLUD2

5. (No1)
   pmet_HMR_3802 [mitochondria] + 2.1368e-06 prot_P00367 [extracellular] => glutamate [mitochondria] + H2O [mitochondria] + NAD+ [mitochondria]
   Genes: GLUD1

6. (reversible) (arm)
   glutamate + H2O + NADP+ => pmet_HMR_3804_REV  (mitochondria)
   Genes: GLUD1 or GLUD2

7. (reversible) (No1)
   6.9514e-07 prot_P00367 [extracellular] + pmet_HMR_3804_REV [mitochondria] => AKG [mitochondria] + 2 H+ [mitochondria] + NADPH [mitochondria] + NH3 [mitochondria]
   Genes: GLUD1

8. (arm)
   AKG + 2 H+ + NADPH + NH3 => pmet_HMR_3804  (mitochondria)
   Genes: GLUD1 or GLUD2

9. (No1)
   7.1685e-07 prot_P00367 [extracellular] + pmet_HMR_3804 [mitochondria] => glutamate [mitochondria] + H2O [mitochondria] + NADP+ [mitochondria]
   Genes: GLUD1

10. (reversible) (No1)
   glutamate [mitochondria] + OAA [mitochondria] + 6.3131e-07 prot_P00505 [extracellular] => AKG [mitochondria] + aspartate [mitochondria]
   Genes: GOT2

11. (No1)
   AKG [mitochondria] + aspartate [mitochondria] + 6.3131e-07 prot_P00505 [extracellular] => glutamate [mitochondria] + OAA [mitochondria]
   Genes: GOT2

12. (reversible) (No1)
   glutamate [mitochondria] + pyruvate [mitochondria] + 3.215e-05 prot_Q8TD30 [extracellular] => AKG [mitochondria] + alanine [mitochondria]
   Genes: GPT2

13. (No1)
   3-sulfinoalanine [mitochondria] + AKG [mitochondria] + H+ [mitochondria] + 6.3131e-07 prot_P00505 [extracellular] => 3-sulfinylpyruvic acid [mitochondria] + glutamate [mitochondria]
   Genes: GOT2

14. (reversible) (No1)
   glutamate [mitochondria] + succinate semialdehyde [mitochondria] + 9.5238e-06 prot_P80404 [extracellular] => 4-aminobutyrate [mitochondria] + AKG [mitochondria]
   Genes: ABAT

15. (No1)
   4-aminobutyrate [mitochondria] + AKG [mitochondria] + 9.5238e-06 prot_P80404 [extracellular] => glutamate [mitochondria] + succinate semialdehyde [mitochondria]
   Genes: ABAT

16. (No1)
   H2O [mitochondria] + NADP+ [mitochondria] + succinate semialdehyde [mitochondria] + 1.1804e-07 prot_P00338 [extracellular] => 2 H+ [mitochondria] + NADPH [mitochondria] + succinate [mitochondria]
   Genes: LDHA

17. (arm)
   H2O + NAD+ + succinate semialdehyde => pmet_HMR_4285  (mitochondria)
   Genes: ALDH5A1 or KIAA0319

18. (No1)
   pmet_HMR_4285 [mitochondria] + 4.0258e-06 prot_P51649 [extracellular] => 2 H+ [mitochondria] + NADH [mitochondria] + succinate [mitochondria]
   Genes: ALDH5A1

19. (No2)
   pmet_HMR_4285 [mitochondria] + 4.0258e-06 prot_Q5VV43 [extracellular] => 2 H+ [mitochondria] + NADH [mitochondria] + succinate [mitochondria]
   Genes: KIAA0319

20. (No1)
   AKG [mitochondria] + alanine [mitochondria] + 2.4719e-06 prot_Q8TD30 [extracellular] => glutamate [mitochondria] + pyruvate [mitochondria]
   Genes: GPT2

21. (arm)
   glutamine + pyruvate => pmet_HMR_4197  (mitochondria)
   Genes: AADAT or KYAT3

22. (No1)
   pmet_HMR_4197 [mitochondria] + 9.5785e-06 prot_Q8N5Z0 [extracellular] => 2-oxoglutaramate [mitochondria] + alanine [mitochondria]
   Genes: AADAT

23. (No1)
   2-oxoglutaramate [mitochondria] + H2O [mitochondria] + 1.5873e-05 prot_Q9NQR4 [extracellular] => AKG [mitochondria] + H+ [mitochondria] + NH3 [mitochondria]
   Genes: NIT2

24. (arm)
   AKG + tyrosine => pmet_HMR_6780  (mitochondria)
   Genes: GOT2 or TAT

25. (No1)
   6.3131e-07 prot_P00505 [extracellular] + pmet_HMR_6780 [mitochondria] => 4-hydroxyphenylpyruvate [mitochondria] + glutamate [mitochondria]
   Genes: GOT2

26. (No2)
   pmet_HMR_6780 [mitochondria] + 3.3467e-06 prot_P17735 [extracellular] => 4-hydroxyphenylpyruvate [mitochondria] + glutamate [mitochondria]
   Genes: TAT

27. (No2)
   pmet_HMR_4197 [mitochondria] + 9.5785e-06 prot_Q6YP21 [extracellular] => 2-oxoglutaramate [mitochondria] + alanine [mitochondria]
   Genes: KYAT3

28. (No1)
   acetyl-CoA [mitochondria] + aspartate [mitochondria] + 0.039124 prot_Q8N9F0 [extracellular] => CoA [mitochondria] + H+ [mitochondria] + N-acetyl-L-aspartate [mitochondria]
   Genes: ASPNAT

29. (No2)
   7.1685e-07 prot_P49448 [extracellular] + pmet_HMR_3804 [mitochondria] => glutamate [mitochondria] + H2O [mitochondria] + NADP+ [mitochondria]
   Genes: GLUD2

30. (reversible) (No2)
   6.9514e-07 prot_P49448 [extracellular] + pmet_HMR_3804_REV [mitochondria] => AKG [mitochondria] + 2 H+ [mitochondria] + NADPH [mitochondria] + NH3 [mitochondria]
   Genes: GLUD2

31. (No2)
   pmet_HMR_3802 [mitochondria] + 2.1368e-06 prot_P49448 [extracellular] => glutamate [mitochondria] + H2O [mitochondria] + NAD+ [mitochondria]
   Genes: GLUD2

32. (reversible) (No2)
   3.3467e-06 prot_P49448 [extracellular] + pmet_HMR_3802_REV [mitochondria] => AKG [mitochondria] + 2 H+ [mitochondria] + NADH [mitochondria] + NH3 [mitochondria]
   Genes: GLUD2

33. (arm)
   asparagine + H2O => pmet_HMR_3862  (mitochondria)
   Genes: ASRGL1 or ASPG

34. (No1)
   pmet_HMR_3862 [mitochondria] + 8.7078e-05 prot_Q7L266 [extracellular] => aspartate [mitochondria] + H+ [mitochondria] + NH3 [mitochondria]
   Genes: ASRGL1

35. (No2)
   pmet_HMR_3862 [mitochondria] + 7.5075e-06 prot_Q86U10 [extracellular] => aspartate [mitochondria] + H+ [mitochondria] + NH3 [mitochondria]
   Genes: ASPG

36. (No1)
   GSSG [mitochondria] + H+ [mitochondria] + NADPH [mitochondria] + 1.3228e-06 prot_P00390 [extracellular] => 2 GSH [mitochondria] + NADP+ [mitochondria]
   Genes: GSR

37. (No1)
   2 ATP [mitochondria] + CO2 [mitochondria] + H2O [mitochondria] + NH3 [mitochondria] + 4.8478e-05 prot_P31327 [extracellular] => 2 ADP [mitochondria] + carbamoyl-phosphate [mitochondria] + 2 H+ [mitochondria] + Pi [mitochondria]
   Genes: CPS1

38. (No1)
   2 ATP [mitochondria] + HCO3- [mitochondria] + NH3 [mitochondria] + 4.8478e-05 prot_P31327 [extracellular] => 2 ADP [mitochondria] + carbamoyl-phosphate [mitochondria] + H+ [mitochondria] + Pi [mitochondria]
   Genes: CPS1

39. (No1)
   glutamine [mitochondria] + H2O [mitochondria] + 1.2626e-05 prot_O94925 [extracellular] => glutamate [mitochondria] + H+ [mitochondria] + NH3 [mitochondria]
   Genes: GLS

40. (No1)
   GSSG [cytosol] + H+ [cytosol] + NADPH [cytosol] + 1.3228e-06 prot_P00390 [extracellular] => 2 GSH [cytosol] + NADP+ [cytosol]
   Genes: GSR

41. (No1)
   D-aspartate [peroxisome] + H2O [peroxisome] + O2 [peroxisome] + 4.3745e-07 prot_Q99489 [extracellular] => H+ [peroxisome] + H2O2 [peroxisome] + NH3 [peroxisome] + OAA [peroxisome]
   Genes: DDO

42. (arm)
   H2O + N-acetyl-L-aspartate => pmet_HMR_8628  (cytosol)
   Genes: ASPA or ACY3

43. (No1)
   2.3946e-06 prot_P45381 [extracellular] + pmet_HMR_8628 [cytosol] => acetate [cytosol] + aspartate [cytosol]
   Genes: ASPA

44. (reversible) (arm)
   acetate + asparagine => pmet_HMR_6969_REV  (cytosol)
   Genes: ASPA or ACY3

45. (reversible) (No1)
   2.3946e-06 prot_P45381 [extracellular] + pmet_HMR_6969_REV [cytosol] => H2O [cytosol] + N-acetyl-L-asparagine [cytosol]
   Genes: ASPA

46. (arm)
   H2O + N-acetyl-L-asparagine => pmet_HMR_6969  (cytosol)
   Genes: ASPA or ACY3

47. (No1)
   pmet_HMR_6969 [cytosol] + 2.3946e-06 prot_P45381 [extracellular] => acetate [cytosol] + asparagine [cytosol]
   Genes: ASPA

48. (arm)
   asparagine + H2O => pmet_HMR_4172  (cytosol)
   Genes: ASRGL1 or ASPG

49. (No1)
   8.7078e-05 prot_Q7L266 [extracellular] + pmet_HMR_4172 [cytosol] => aspartate [cytosol] + H+ [cytosol] + NH3 [cytosol]
   Genes: ASRGL1

50. (No1)
   aspartate [cytosol] + ATP [cytosol] + citrulline [cytosol] + 2.145e-05 prot_P00966 [extracellular] => AMP [cytosol] + argininosuccinate [cytosol] + H+ [cytosol] + PPi [cytosol]
   Genes: ASS1

51. (reversible) (arm)
   argininosuccinate => pmet_HMR_3813_REV  (cytosol)
   Genes: ASL or CRCP

52. (reversible) (No1)
   8.4688e-05 prot_P04424 [extracellular] + pmet_HMR_3813_REV [cytosol] => arginine [cytosol] + fumarate [cytosol]
   Genes: ASL

53. (arm)
   arginine + fumarate => pmet_HMR_3813  (cytosol)
   Genes: ASL or CRCP

54. (No1)
   pmet_HMR_3813 [cytosol] + 8.0515e-06 prot_P04424 [extracellular] => argininosuccinate [cytosol]
   Genes: ASL

55. (No2)
   pmet_HMR_3813 [cytosol] + 8.0515e-06 prot_O75575 [extracellular] => argininosuccinate [cytosol]
   Genes: CRCP

56. (reversible) (No2)
   8.4688e-05 prot_O75575 [extracellular] + pmet_HMR_3813_REV [cytosol] => arginine [cytosol] + fumarate [cytosol]
   Genes: CRCP

57. (arm)
   AKG + aspartate => pmet_HMR_3829  (cytosol)
   Genes: GOT1 or GOT1L1

58. (No1)
   pmet_HMR_3829 [cytosol] + 8.6266e-07 prot_P17174 [extracellular] => glutamate [cytosol] + OAA [cytosol]
   Genes: GOT1

59. (arm)
   ATP + glutamate + NH3 => pmet_HMR_3890  (cytosol)
   Genes: GLUL or LGSN

60. (No1)
   pmet_HMR_3890 [cytosol] + 5.2709e-06 prot_P15104 [extracellular] => ADP [cytosol] + glutamine [cytosol] + Pi [cytosol]
   Genes: GLUL

61. (No1)
   glutamine [cytosol] + H2O [cytosol] + 1.2626e-05 prot_Q9UI32 [extracellular] => glutamate [cytosol] + H+ [cytosol] + NH3 [cytosol]
   Genes: GLS2

62. (arm)
   glutamate + H+ => pmet_HMR_4690  (cytosol)
   Genes: GAD1 or GAD2

63. (No1)
   pmet_HMR_4690 [cytosol] + 3.6075e-05 prot_Q99259 [extracellular] => 4-aminobutyrate [cytosol] + CO2 [cytosol]
   Genes: GAD1

64. (No2)
   pmet_HMR_4690 [cytosol] + 3.6075e-05 prot_Q05329 [extracellular] => 4-aminobutyrate [cytosol] + CO2 [cytosol]
   Genes: GAD2

65. (reversible) (arm)
   glutamate + OAA => pmet_HMR_3829_REV  (cytosol)
   Genes: GOT1 or GOT1L1

66. (reversible) (No1)
   8.6266e-07 prot_P17174 [extracellular] + pmet_HMR_3829_REV [cytosol] => AKG [cytosol] + aspartate [cytosol]
   Genes: GOT1

67. (No1)
   AKG [cytosol] + alanine [cytosol] + 2.4719e-06 prot_P24298 [extracellular] => glutamate [cytosol] + pyruvate [cytosol]
   Genes: GPT

68. (reversible) (No1)
   glutamate [cytosol] + pyruvate [cytosol] + 3.215e-05 prot_P24298 [extracellular] => AKG [cytosol] + alanine [cytosol]
   Genes: GPT

69. (No1)
   (S)-2-aminobutanoate [cytosol] + AKG [cytosol] + 2.4719e-06 prot_P24298 [extracellular] => 2-oxobutyrate [cytosol] + glutamate [cytosol]
   Genes: GPT

70. (reversible) (No1)
   2-oxobutyrate [cytosol] + glutamate [cytosol] + 2.4719e-06 prot_P24298 [extracellular] => (S)-2-aminobutanoate [cytosol] + AKG [cytosol]
   Genes: GPT

71. (reversible)
   alanine => D-alanine  (cytosol)
   Genes: PLPBP

72. HMR_7642
   D-alanine => alanine  (cytosol)
   Genes: PLPBP

73. (No1)
   glutamine [cytosol] + pyruvate [cytosol] + 9.5785e-06 prot_Q16773 [extracellular] => 2-oxoglutaramate [cytosol] + alanine [cytosol]
   Genes: KYAT1

74. (No1)
   2-oxoglutaramate [cytosol] + H2O [cytosol] + 1.5873e-05 prot_Q9NQR4 [extracellular] => AKG [cytosol] + H+ [cytosol] + NH3 [cytosol]
   Genes: NIT2

75. (No1)
   aspartate [cytosol] + 1.3603e-06 prot_P07954 [extracellular] => fumarate [cytosol] + H+ [cytosol] + NH3 [cytosol]
   Genes: FH

76. (No1)
   aspartate [cytosol] + ATP [cytosol] + glutamine [cytosol] + H2O [cytosol] + 0.0001634 prot_P08243 [extracellular] => AMP [cytosol] + asparagine [cytosol] + glutamate [cytosol] + H+ [cytosol] + PPi [cytosol]
   Genes: ASNS

77. (reversible) (No2)
   2.2474e-07 prot_Q8NHS2 [extracellular] + pmet_HMR_3829_REV [cytosol] => AKG [cytosol] + aspartate [cytosol]
   Genes: GOT1L1

78. (No2)
   pmet_HMR_3890 [cytosol] + 5.2709e-06 prot_Q5TDP6 [extracellular] => ADP [cytosol] + glutamine [cytosol] + Pi [cytosol]
   Genes: LGSN

79. (No2)
   pmet_HMR_3829 [cytosol] + 2.2474e-07 prot_Q8NHS2 [extracellular] => glutamate [cytosol] + OAA [cytosol]
   Genes: GOT1L1

80. (No2)
   7.5075e-06 prot_Q86U10 [extracellular] + pmet_HMR_4172 [cytosol] => aspartate [cytosol] + H+ [cytosol] + NH3 [cytosol]
   Genes: ASPG

81. (No2)
   pmet_HMR_6969 [cytosol] + 9.1676e-05 prot_Q96HD9 [extracellular] => acetate [cytosol] + asparagine [cytosol]
   Genes: ACY3

82. (reversible) (No2)
   9.1676e-05 prot_Q96HD9 [extracellular] + pmet_HMR_6969_REV [cytosol] => H2O [cytosol] + N-acetyl-L-asparagine [cytosol]
   Genes: ACY3

83. (No2)
   9.1676e-05 prot_Q96HD9 [extracellular] + pmet_HMR_8628 [cytosol] => acetate [cytosol] + aspartate [cytosol]
   Genes: ACY3